One subsystem of SRR9205718.asm1 (Gibbons-Lab/2021_microbiome_course_data), a genome-scale metabolic model of an organism or community that the file does not name: 22 reactions and 25 genes.
The model file names no subsystems; reactions are grouped by the subsystem or pathway that their identifiers have in BiGG, VMH, KEGG or MetaCyc, so a group may be only a fragment of its pathway.

- 2-Amino-4-hydroxy-6-(erythro-1,2,3-trihydroxypropyl)dihydropteridine triphosphate + 3 H2O => Dihydroneopterin + 2 H+ + 3 Phosphate in the cytosol. Alkaline phosphatase (Dihydroneopterin), encoded by k141_67_212.
- H2O + Thiamin => 4-Amino-5-hydroxymethyl-2-methylpyrimidine + 4-Methyl-5-(2-hydroxyethyl)-thiazole + H+ in the cytosol. Aminopyrimidine aminohydrolase, no gene assigned.
- GTP + 3 H2O => 2 5 Diamino 6 hydroxy 4 5 phosphoribosylamino pyrimidine + Formate + 2 H+ + Diphosphate in the cytosol. GTP cyclohydrolase II, encoded by k141_84_7.
- ATP + GTP => AMP + Guanosine 3'-diphosphate 5'-triphosphate + H+ in the cytosol. ATP:GTP 3'-diphosphotransferase (EC 2.7.6.5), encoded by k141_40_184.
- 6-hydroxymethyl dihydropterin + ATP => 6-hydroxymethyl-dihydropterin pyrophosphate + AMP + H+ in the cytosol. 6-hydroxymethyl-dihydropterin pyrophosphokinase, encoded by k141_157_72.
- ATP + H+ + Lipoate => Lipoyl-AMP + Diphosphate in the cytosol. Lipoate-ATP adenylate transferase, encoded by k141_23_30.
- H2O + NMN => Phosphate + N Ribosylnicotinamide in the cytosol. Nicotinamide ribonucleotide phosphohydrolase, encoded by k141_16_33.
- Phosphate + N Ribosylnicotinamide <=> Nicotinamide + Alpha-D-Ribose 1-phosphate + H+ in the cytosol. Purine-nucleoside phosphorylase, encoded by k141_63_96.
- Nicotinate D-ribonucleoside + Phosphate <=> Nicotinate + Alpha-D-Ribose 1-phosphate + H+ in the cytosol. Nucleotide phosphatase, encoded by k141_63_96.
- Beta-Alanine + ATP + (R)-Pantoate => AMP + (R)-Pantothenate + Diphosphate + H+ in the cytosol. Pantothenate synthase, encoded by k141_115_80.
- D-4'-Phosphopantothenate + CTP + L-Cysteine => N-((R)-4-Phosphopantothenoyl)-L-cysteine + CMP + Diphosphate + H+ in the cytosol. Phosphopantothenate-cysteine ligase, encoded by k141_41_6.
- ATP + Pyridoxal => ADP + Pyridoxal 5'-phosphate + H+ in the cytosol. Pyridoxal kinase, encoded by k141_131_119.
- ATP + Riboflavin C17H20N4O6 => ADP + FMN C17H19N4O9P + H+ in the cytosol. Riboflavin kinase, encoded by k141_16_69.
- ATP + FMN C17H19N4O9P + H+ => Flavin adenine dinucleotide oxidized + Diphosphate in the cytosol. FMN adenylyltransferase, encoded by k141_16_69.
- 4-(1-D-Ribitylamino)-5-aminouracil + 3,4-dihydroxy-2-butanone 4-phosphate => 6,7-Dimethyl-8-(1-D-ribityl)lumazine + 2 H2O + Phosphate in the cytosol. Riboflavin synthase, encoded by k141_115_101.
- Fe2+ + Staphyloferrin A <=> Iron bound extracellular staphyloferrin A in the extracellular space. Staphyloferrin A Mediated Iron Acquisition, encoded by k141_158_310.
- Fe2+ + Staphyloferrin B <=> Iron bound extracellular staphyloferrin B in the extracellular space. Staphyloferrin B Mediated Iron Acquisition, encoded by k141_158_310.
- 2 Superoxide anion + 2 H+ => Hydrogen peroxide + O2 in the cytosol. Superoxide dismutase, encoded by k141_122_266.
- Hydrogen peroxide + Reduced thioredoxin => 2 H2O + Oxidized thioredoxin in the cytosol. Hydrogen peroxide reductase (thioredoxin) (EC 1.11.1.15, 1.11.1.16), encoded by k141_122_10 or k141_158_120 or k141_16_344 or k141_40_158 or k141_57_47 or (k141_158_120 and k141_68_75) or (k141_16_344 and k141_40_158) or (k141_40_158 and k141_57_47) or (k141_57_47 and k141_68_75) or (k141_158_120 and k141_16_344 and k141_16_345) or (k141_16_344 and k141_40_158 and k141_57_47).
- GcvH N6-(lipoyl)lysine + Glycine + H+ => CO2 + S-Aminomethyldihydrolipoylprotein (gcvH) in the cytosol. Glycine-cleavage complex, encoded by k141_164_273 and k141_16_56.
- S-Aminomethyldihydrolipoylprotein (gcvH) + 5,6,7,8-Tetrahydrofolate => Dihydrolipolprotein (gcvH) + 5,10-Methylenetetrahydrofolate + Ammonium in the cytosol. Glycine cleavage complex, encoded by k141_16_56 and k141_68_99.
- Dihydrolipolprotein (gcvH) + Nicotinamide adenine dinucleotide <=> GcvH N6-(lipoyl)lysine + H+ + Nicotinamide adenine dinucleotide - reduced in the cytosol. Glycine-cleavage complex, encoded by k141_16_56 and k141_23_29.

Genes: k141_67_212, k141_16_69, k141_164_273, k141_16_56, k141_68_99, k141_23_29, k141_84_7, k141_40_184, k141_157_72, k141_23_30, k141_16_33, k141_63_96, k141_115_80, k141_41_6, k141_131_119, k141_115_101, k141_158_310, k141_122_266, k141_122_10, k141_158_120, k141_16_344, k141_40_158, k141_57_47, k141_68_75, k141_16_345

Subsystem: Cofactor and Prosthetic Group Metabolism